Inorganic Ion Transport and Metabolism in Corynebacterium halotolerans YIM 70093 = DSM 44683
Subsystem of KBase model GCF_000341345.1, a genome-scale metabolic model of Corynebacterium halotolerans YIM 70093 = DSM 44683. It holds 5 reactions and 13 genes.
The model file names no subsystems; reactions are grouped by the subsystem or pathway that their identifiers have in BiGG, VMH, KEGG or MetaCyc, so a group may be only a fragment of its pathway.

1. Cadmium-translocating P-type ATPase, EC 3.6.3.3, 3.6.3.46, 3.A.3.-.-
   H2O [cytosol] + ATP [cytosol] + Cd2+ [cytosol] -> ADP [cytosol] + Phosphate [cytosol] + H+ [cytosol] + Cd2+ [extracellular space]
   Genes: A605_RS05980 and A605_RS11780 and A605_RS14455 and A605_RS14570 and A605_RS14640 and A605_RS13655 and A605_RS05370

2. phosphate-transporting ATPase, EC 3.6.3.27, 3.A.1.7.-, 7.3.2.1
   H2O [cytosol] + ATP [cytosol] + Phosphate [extracellular space] <-> ADP [cytosol] + 2 Phosphate [cytosol] + H+ [cytosol]
   Genes: A605_RS12010 and A605_RS12025 and A605_RS12015 and A605_RS12020

3. zinc transport via ABC system, EC 3.A.1.15.-, 7.2.2.s
   H2O [cytosol] + ATP [cytosol] + Zn2+ [extracellular space] -> ADP [cytosol] + Phosphate [cytosol] + Zn2+ [cytosol] + H+ [cytosol]
   Genes: A605_RS12270 and A605_RS12265

4. ATP phosphohydrolase (ferric-ion-transporting), EC 3.6.3.30, 7.2.2.e
   H2O [cytosol] + ATP [cytosol] + fe3 [extracellular space] -> ADP [cytosol] + Phosphate [cytosol] + H+ [cytosol] + fe3 [cytosol]

5. Mercury (Hg+2) ABC transporter
   H2O [cytosol] + ATP [cytosol] + Hg2+ [cytosol] -> ADP [cytosol] + Phosphate [cytosol] + H+ [cytosol] + Hg2+ [extracellular space]
   Genes: A605_RS05980 and A605_RS11780 and A605_RS14455 and A605_RS14570 and A605_RS14640 and A605_RS13655 and A605_RS05370